One subsystem of 278197.12 (emmamglass/ProbioticsAndWomensHealth), a genome-scale metabolic model of Pediococcus pentosaceus ATCC 25745: 3 reactions and 14 genes.
The model file names no subsystems; reactions are grouped by the subsystem or pathway that their identifiers have in BiGG, VMH, KEGG or MetaCyc, so a group may be only a fragment of its pathway.
The model names genes by KEGG entries, such as myl:C3E77_01360. These are probably homologs, not this organism's own genes.

1. Hexokinase, EC 2.7.1.1, 2.7.1.2
   ATP + D-Glucose <=> ADP + H+ + D-glucose-6-phosphate  (cytosol)
   Genes: myl:C3E77_01360 or care:LT85_3322 or upi:EJG51_007175 or vir:X953_16680 or lim:L103DPR2_00083 or ppe:PEPE_0732 or lga:LGAS_0197 or bma:BMA2132 or dug:HH213_05175 or rdp:RD2015_3675 or cbe:Cbei_4565

2. Myo-Inositol-1(Or 4)-Monophosphatase, EC 3.1.3.25
   Inositol 3-phosphate + H2O => Phosphate + L-Inositol  (cytosol)
   Genes: eat:EAT1b_2794 or ppe:PEPE_1157

3. myo-Inositol:NAD+ 2-oxidoreductase, EC 1.1.1.18
   NAD + L-Inositol <=> 2-Inosose + NADH + H+  (cytosol)
   Genes: bfx:BC359_15700

Genes: myl:C3E77_01360, care:LT85_3322, upi:EJG51_007175, vir:X953_16680, lim:L103DPR2_00083, ppe:PEPE_0732, lga:LGAS_0197, bma:BMA2132, dug:HH213_05175, rdp:RD2015_3675, cbe:Cbei_4565, eat:EAT1b_2794, ppe:PEPE_1157, bfx:BC359_15700

Subsystem: Streptomycin biosynthesis